Transport, extracellular in Alistipes shahii WAL 8301
Subsystem of EMBL GEMs Alistipes shahii WAL 8301, a genome-scale metabolic model of Alistipes shahii WAL 8301. It holds 30 reactions and 7 genes.
The model file names no subsystems; reactions are grouped by the subsystem or pathway that their identifiers have in BiGG, VMH, KEGG or MetaCyc, so a group may be only a fragment of its pathway.

reaction | equation | compartment | EC | gene rule | PMID
Acetaldehyde reversible transport | Acetaldehyde [extracellular space] <=> Acetaldehyde [cytosol] | several | - | none (spontaneous) | -
L alanine reversible transport via proton symport | L-Alanine [extracellular space] + H+ [extracellular space] <=> L-Alanine [cytosol] + H+ [cytosol] | several | - | NQ492_RS08875 [WP_044054722_1] | -
Benzoate transport (diffusion) | Benzoate [extracellular space] <=> Benzoate [cytosol] | several | - | none (spontaneous) | -
Choline transport via proton symport | Choline [extracellular space] + H+ [extracellular space] <=> Choline [cytosol] + H+ [cytosol] | several | - | - | -
CO2 transporter via diffusion | CO2 [extracellular space] <=> CO2 [cytosol] | several | - | none (spontaneous) | -
Deoxyadenosine transport in via proton symport | Deoxyadenosine [extracellular space] + H+ [extracellular space] => Deoxyadenosine [cytosol] + H+ [cytosol] | several | - | NQ492_RS11280 [WP_044054528_1] | -
Deoxycytidine transport in via proton symport | Deoxycytidine [extracellular space] + H+ [extracellular space] => Deoxycytidine [cytosol] + H+ [cytosol] | several | - | NQ492_RS11280 [WP_044054528_1] | -
Deoxyguanosine transport in via proton symport | Deoxyguanosine [extracellular space] + H+ [extracellular space] => Deoxyguanosine [cytosol] + H+ [cytosol] | several | - | NQ492_RS11280 [WP_044054528_1] | -
Deoxyinosine transport in via proton symport | Deoxyinosine [extracellular space] + H+ [extracellular space] => Deoxyinosine [cytosol] + H+ [cytosol] | several | - | NQ492_RS11280 [WP_044054528_1] | -
Deoxyuridine transport in via proton symport | Deoxyuridine [extracellular space] + H+ [extracellular space] => Deoxyuridine [cytosol] + H+ [cytosol] | several | - | NQ492_RS11280 [WP_044054528_1] | -
Ethanolamine transport via diffusion  extracellular | Ethanolamine [extracellular space] <=> Ethanolamine [cytosol] | several | - | - | -
D-glucose transport in via proton symport | D-Glucose [extracellular space] + H+ [extracellular space] => D-Glucose [cytosol] + H+ [cytosol] | several | - | NQ492_RS06920 [WP_015547013_1] | -
Glyceraldehyde facilitated diffusion | D-Glyceraldehyde [extracellular space] <=> D-Glyceraldehyde [cytosol] | several | - | NQ492_RS15390 [WP_022061515_1] | -
Glycerol transport via channel | Glycerol [cytosol] <=> Glycerol [extracellular space] | several | - | NQ492_RS15390 [WP_022061515_1] | -
Guanosine transport in via proton symport | Guanosine [extracellular space] + H+ [extracellular space] => Guanosine [cytosol] + H+ [cytosol] | several | - | NQ492_RS11280 [WP_044054528_1] | -
H2O transport via diffusion | H2O [extracellular space] <=> H2O [cytosol] | several | - | none (spontaneous) | -
H2St | Hydrogen sulfide [extracellular space] <=> Hydrogen sulfide [cytosol] | several | - | none (spontaneous) | -
Potassium reversible transport  via proton symport | H+ [extracellular space] + Potassium [extracellular space] => H+ [cytosol] + Potassium [cytosol] | several | - | WP_015546213.1 | -
Lactose transport via proton symport | H+ [extracellular space] + Lactose [extracellular space] <=> H+ [cytosol] + Lactose [cytosol] | several | - | - | -
Maltotetraose transport via ABC system | ATP [cytosol] + H2O [cytosol] + Maltotetraose [extracellular space] => ADP [cytosol] + H+ [cytosol] + Maltotetraose [cytosol] + Phosphate [cytosol] | several | 3.6.3 | - | -
Melibiose transport in via symport | H+ [extracellular space] + Melibiose [extracellular space] => H+ [cytosol] + Melibiose [cytosol] | several | - | - | -
Sodium proton antiporter  HNA is 11 | Sodium [cytosol] + H+ [extracellular space] => H+ [cytosol] + Sodium [extracellular space] | several | - | NQ492_RS11540 [WP_015547661_1] or WP_044054432.1 | -
Ammonia reversible transport | Ammonium [extracellular space] <=> Ammonium [cytosol] | several | - | none (spontaneous) | -
O2 transport  diffusion | O2 [extracellular space] <=> O2 [cytosol] | several | - | none (spontaneous) | -
Pyridoxine transport via diffusion | Pyridoxine [extracellular space] <=> Pyridoxine [cytosol] | several | - | - | -
Spermidine transport out via proton antiport | Spermidine [cytosol] + H+ [extracellular space] => H+ [cytosol] + Spermidine [extracellular space] | several | - | - | -
Succinate transport via proton symport | H+ [extracellular space] + Succinate [extracellular space] <=> H+ [cytosol] + Succinate [cytosol] | several | - | - | -
Urea transport via facilitate diffusion | Urea [extracellular space] <=> Urea [cytosol] | several | - | NQ492_RS15390 [WP_022061515_1] | -
Uridine transport in via proton symport | H+ [extracellular space] + Uridine [extracellular space] => H+ [cytosol] + Uridine [cytosol] | several | - | NQ492_RS11280 [WP_044054528_1] | -
Xanthosine transport in via proton symport | H+ [extracellular space] + Xanthosine [extracellular space] <=> H+ [cytosol] + Xanthosine [cytosol] | several | - | NQ492_RS11280 [WP_044054528_1] | -

Genes: NQ492_RS08875, NQ492_RS11280, NQ492_RS06920, NQ492_RS15390, WP_015546213.1, NQ492_RS11540, WP_044054432.1